Steroid degradation in Klebsiella variicola (strain At-22)
Subsystem of Path2Models BMID000000141121, a genome-scale metabolic model of Klebsiella variicola (strain At-22). It holds 6 reactions.
The model assigns no subsystems; reactions are grouped by the KEGG pathway of their KEGG reaction, so a group may be only a fragment of its pathway. Arrows are two-way because the pipeline did not curate directions.

1. 4,5:9,10-diseco-3-hydroxy-5,9,17-trioxoandrosta-1(10),2-diene-4-oate hydrolase ( (2Z,4Z)-2-hydroxyhexa-2,4-dienoate-forming), EC 3.7.1.17
   H2O + 3-Hydroxy-5,9,17-trioxo-4,5:9,10-disecoandrosta-1(10),2-dien-4-oate ⇌ H(+) + 2-Hydroxy-cis-hex-2,4-dienoate + 9,17-dioxo-1,2,3,4,10,19-hexanorandrostan-5-oate  (intracellular)
   KEGG R09883

2. 3,4-Dihydroxy-9,10-secoandrosta-1,3,5(10)-triene-9,17-dione:oxygen 4,5-oxidoreductase (decyclizing), EC 1.13.11.25
   H(+) + 3-Hydroxy-5,9,17-trioxo-4,5:9,10-disecoandrosta-1(10),2-dien-4-oate ⇌ 3,4-dihydroxy-9,10-secoandrosta-1,3,5(10)-triene-9,17-dione + dioxygen  (intracellular)
   KEGG R04597

3. 3-hydroxy-9,10-secoandrosta-1,3,5(10)-triene-9,17-dione,FMNH2:oxygen oxidoreductase, EC 1.14.14.12
   H(+) + H2O + 3,4-dihydroxy-9,10-secoandrosta-1,3,5(10)-triene-9,17-dione + flavin mononucleotide ⇌ FMNH2 + dioxygen + 3-hydroxy-9,10-secoandrosta-1,3,5(10)-triene-9,17-dione  (intracellular)
   KEGG R09819

4. R09885
   3-hydroxy-9,10-secoandrosta-1,3,5(10)-triene-9,17-dione ⇌ 9alpha-hydroxyandrosta-1,4-diene-3,17-dione  (intracellular)
   KEGG R09885

5. androsta-1,4-diene-3,17-dione,NADH:oxygen oxidoreductase (9alpha-hydroxylating), EC 1.14.13.142
   H2O + 9alpha-hydroxyandrosta-1,4-diene-3,17-dione + NAD(+) ⇌ H(+) + NADH(2-) + androsta-1,4-diene-3,17-dione + dioxygen  (intracellular)
   KEGG R09860

6. androstenedione:acceptor Delta1-oxidoreductase, EC 1.3.99.4
   androstenedione + an oxidized electron acceptor ⇌ AH2 + androsta-1,4-diene-3,17-dione  (intracellular)
   KEGG R09884